32022.895 (emmamglass/Bacterial_Pathogens_GENRE_Database): Porphyrin and chlorophyll metabolism
Organism: Campylobacter jejuni subsp. jejuni
18 reactions and 22 genes.
The model file names no subsystems; reactions are grouped by the subsystem or pathway that their identifiers have in BiGG, VMH, KEGG or MetaCyc, so a group may be only a fragment of its pathway.
Identifiers like saci:Sinac_7157 are KEGG genes, often of other species, which seem to stand in for this genome's matching genes.

1. Ferroxidase, Iron Ii:Oxygen Oxidoreductase (rxn31826_c), EC 1.16.3.1
   4 Fe2+ + O2 + 4 H+ <-> 4 fe3 + 2 H2O  (cytosol)
   Genes: saci:Sinac_7157 or msd:MYSTI_00116

2. FCLT (rxn30378_c), EC 4.99.1.1
   Protoporphyrin + Fe2+ <-> Heme + 2 H+  (cytosol)
   Genes: cje:Cj0503c

3. rxn07588 (rxn07588_c), EC 2.1.1.-, 2.1.1.132
   S-Adenosyl-L-methionine + Cobalt-precorrin 6B <-> Cobalt-precorrin 7 + S-Adenosyl-homocysteine + H+  (cytosol)
   Genes: mmx:MmarC6_1451

4. S-Adenosyl-L-Methionine:Cobalt-Precorrin-5B (C1)-Methyltransferase (rxn07587_c), EC 2.1.1.195
   Cobalt-precorrin 5B + S-Adenosyl-L-methionine <-> Cobalt-precorrin 6 + S-Adenosyl-homocysteine + H+  (cytosol)
   Genes: fpa:FPR_29210 or pth:PTH_0951 or fpr:FP2_02770

5. Uroporphyrinogen Methyltransferase (rxn35413_c), EC 2.1.1.107
   2 S-Adenosyl-L-methionine + UroporphyrinogenIII <-> Precorrin 2 + 2 S-Adenosyl-homocysteine + H+  (cytosol)
   Genes: abae:CL176_08965

6. RXN-10642 (rxn35415_c), EC 4.1.1.37
   UroporphyrinogenI + 4 H+ -> CoproporphyrinogenI + 4 CO2  (cytosol)
   Genes: cjj:CJJ81176_1258

7. rxn11665 (rxn11665_c)
   Mg-Protoporphyrin IX 13-monomethyl ester + H2O + A <-> 13(1)-Hydroxy-Mg-protoporphyrin IX 13-monomethyl ester + AH2  (cytosol)
   Genes: eac:EAL2_c06740

8. rxn11666 (rxn11666_c)
   13(1)-Hydroxy-Mg-protoporphyrin IX 13-monomethyl ester + A <-> 13(1)-Oxo-Mg-protoporphyrin IX 13-monomethyl ester + AH2  (cytosol)
   Genes: eac:EAL2_c06740

9. rxn11667 (rxn11667_c)
   13(1)-Oxo-Mg-protoporphyrin IX 13-monomethyl ester + A <-> Divinylprotochlorophyllide + AH2  (cytosol)
   Genes: eac:EAL2_c06740

10. Anaerobic Cobalt Chelatase (rxn37661_c), EC 4.99.1.3
   Co2+ + Sirohydrochlorin <-> Cobalt-precorrin 2 + 2 H+  (cytosol)
   Genes: kal:KALB_1452

11. Coproporphyrinogen-Iii:S-Adenosyl-L-Methionine Oxidoreductase(Decarboxylating) (rxn32318_c), EC 1.3.98.3, 1.3.99.22
   2 S-Adenosyl-L-methionine + CoproporphyrinogenIII <-> 2 CO2 + 2 L-Methionine + ProtoporphyrinogenIX + 2 5'-Deoxyadenosine  (cytosol)
   Genes: cje:Cj0992c or ckl:CKL_0899 or ccoh:SAMEA4530647_0698 or ccf:YSQ_02505

12. Glutamate--Trna Ligase (rxn32256_c), EC 6.1.1.17, 6.1.1.24
   tRNA-Glu + ATP + L-Glutamate <-> L-Glutamyl-tRNA-Glu + PPi + AMP + H+  (cytosol)
   Genes: cje:Cj1288c or cje:Cj0845c

13. L-Glutamate-Semialdehyde: Nadp+ Oxidoreductase(L-Glutamyl-Trna(Glu)-Forming) (rxn32128_c), EC 1.2.1.70
   NADPH + H+ + L-Glutamyl-tRNA-Glu <-> NADP + L-Glutamate1-semialdehyde + tRNA-Glu  (cytosol)
   Genes: cjn:ICDCCJ07001_488

14. (S)-4-Amino-5-oxopentanoate 4,5-aminomutase (rxn38136_c), EC 5.4.3.8
   L-Glutamate1-semialdehyde <-> 5-Aminolevulinate  (cytosol)
   Genes: cju:C8J_0800

15. 5-Aminolevulinate hydro-lyase(adding 5-aminolevulinate and (rxn28081_c), EC 4.2.1.24
   2 5-Aminolevulinate -> 2 H2O + H+ + Porphobilinogen  (cytosol)
   Genes: cjj:CJJ81176_1013

16. (4-[2-carboxyethyl]-3-[carboxymethyl]pyrrol-2-yl)methyltransferase (hydrolysing) (rxn30743_c), EC 2.5.1.61, 4.3.1.8
   4 Porphobilinogen + H2O -> Hydroxymethylbilane + 4 NH3  (cytosol)
   Genes: cjj:CJJ81176_0570

17. Hydroxymethylbilane hydro-lyase(cyclizing) (rxn31104_c), EC 4.2.1.75
   Hydroxymethylbilane <-> H2O + UroporphyrinogenIII  (cytosol)
   Genes: cji:CJSA_1022

18. Uroporphyrinogen Iii Decarboxylase (rxn27432_c), EC 4.1.1.37
   UroporphyrinogenIII + 4 H+ -> 4 CO2 + CoproporphyrinogenIII  (cytosol)
   Genes: cjj:CJJ81176_1258